pseudomonas_carveme (bnsb-lab-iith/NAViFluX), a genome-scale metabolic model of an organism or community that the file does not name: subsystems with one or two reactions
The model file names no subsystems; reactions are grouped by the subsystem or pathway that their identifiers have in BiGG, VMH, KEGG or MetaCyc, so a group may be only a fragment of its pathway.

Benzoate degradation
1. 3-oxoadipyl-CoA thiolase, EC 2.3.1.16, 2.3.1.174
   CoA + 3-Oxoadipyl-CoA => Acetyl-CoA + Succinyl-CoA  (cytosol)
   Genes: NP_248919.1 or NP_251630.1

Urea cycle and metabolism of amino groups
1. 4-Aminobutyraldehyde:NAD+ oxidoreductase, EC 1.2.1.3
   4-Aminobutanal + H2O + NADP+ <=> 4-Aminobutanoate + 2 H+ + NADPH  (cytosol)
   Genes: NP_252194.1

Alternate Carbon and Nitrogen source, Hydroxy proline metabolism
1. 4 hydroxyproline epimerase
   Trans 4 Hydroxy L proline <=> Cis 4 Hydroxy D proline  (cytosol)
   Genes: NP_249959.1

Lysine biosynthesis
1. AACT
   Acetyl-CoA + 2-Oxoglutarate + H2O + 2 H+ <=> CoA + 2 Hydroxybutane 1 2 4 tricarboxylate C7H7O7  (cytosol)
   Genes: NP_249908.1

Riboflavin metabolism
1. Acid phosphatase (FMN), EC 3.1.3.102, 3.1.3.2
   FMN C17H19N4O9P + H2O => Phosphate + Riboflavin C17H20N4O6  (cytosol)
   Genes: NP_251668.1 or NP_253968.1
2. Diaminohydroxyphosphoribosylaminopyrimidine deaminase
   2 5 Diamino 6 hydroxy 4 5 phosphoribosylamino pyrimidine + H2O + H+ => 5-Amino-6-(5'-phosphoribosylamino)uracil + Ammonium  (cytosol)
   Genes: NP_252159.1

Alternate Carbon, Butanediol Metabolism
1. Acetoin dehydrogenase
   R Acetoin + CoA + NAD+ => Acetaldehyde + Acetyl-CoA + H+ + NADH  (cytosol)
   Genes: (NP_250545.1 and NP_252463.1) or (NP_252838.1 and NP_252839.1 and NP_252840.1 and NP_252841.1)

Nucleotides and nucleic acids
1. Deoxycytidine kinase, EC 2.7.1.145, 2.7.1.213, 2.7.1.74
   ATP + Deoxycytidine => ADP + DCMP + H+  (cytosol)
2. Uricase, EC 1.7.3.3
   2 H2O + O2 + Urate => Allantoin + CO2 + Hydrogen peroxide  (cytosol)
   Genes: NP_252018.1

Vitamins and Cofactor Biosynthesis
1. Adenosylcobinamide-phosphate synthase, EC 6.3.1.10
   Adenosyl-cobyric acid + 1-Aminopropan-2-ol + ATP => Adenosyl cobinamide + ADP + H+ + Phosphate  (cytosol)
   Genes: NP_249966.1 and NP_249967.1

Vitamins & Cofactor Biosynthesis
1. MNXR85327, EC 3.5.1.90
   Adenosyl cobinamide + H2O <=> Adenosyl-cobyric acid + 1-Aminopropan-2-ol  (cytosol)

Selenoamino acid metabolism
1. Selenate adenylyltransferase, EC 2.7.7.4
   ATP + H+ + Selenate => Adenylylselenate + Diphosphate  (cytosol)
   Genes: NP_253132.1 and NP_253133.1
2. Adenylyl-selenate kinase, EC 2.7.1.25
   Adenylylselenate + ATP => 3'-Phosphoadenylylselenate + ADP + H+  (cytosol)
   Genes: NP_253132.1 and NP_253133.1

Coenzymes and prosthetic groups
1. 4 amino 5 hydroxymethyl 2 methylpyrimidine synthetase
   5-amino-1-(5-phospho-D-ribosyl)imidazole + H2O => 4-Amino-5-hydroxymethyl-2-methylpyrimidine + Glycolaldehyde + 0.5 O2 + Phosphate  (cytosol)
   Genes: NP_251683.1

Glycerolipid metabolism
1. Alcohol dehydrogenase  glycerol  NADP, EC 1.1.1.2, 1.1.1.21, 1.1.1.372, 1.1.1.72
   D-Glyceraldehyde + H+ + NADPH <=> Glycerol + NADP+  (cytosol)
   Genes: NP_249818.1 or NP_251225.1
2. D-Glyceraldehyde dehydrogenase, EC 1.2.1.3
   D-Glyceraldehyde + H2O + NAD+ => (R)-Glycerate + 2 H+ + NADH  (cytosol)
   Genes: NP_252194.1 or NP_252711.1 or NP_253586.1

1 2 Propanediol Catabolism
1. Alcohol dehydrogenase Propanal, EC 1.1.1.1, 1.1.1.2, 1.1.1.202, 1.1.1.21, 1.1.1.51
   H+ + NADH + Propanal <=> NAD+ + 1-Propanol  (cytosol)
   Genes: NP_249837.1 or NP_250681.1

Lysine degradation
1. ALDH_1
   H2O + (S)-Methylmalonate semialdehyde + NAD+ <=> 2 H+ + Methylmalonate + NADH  (cytosol)
2. BUTCT2
   Acetoacetate + Butanoyl-CoA => Acetoacetyl-CoA + Butyrate (n-C4:0)  (cytosol)
   Genes: NP_248918.1

Alanine, aspartate and glutamate metabolism
1. Acetamidase, EC 3.5.1.4
   Acetamide + H2O => Acetate + Ammonium  (cytosol)
   Genes: NP_251783.1

beta-Alanine metabolism
1. Nalpha-(beta-alanyl)-L-histidine hydrolase IR
   L-Carnosine + H2O => Beta-Alanine + L-Histidine  (cytosol)
   Genes: NP_250177.1
2. B alanine pyruvate aminotransferase, EC 2.6.1.18
   Beta-Alanine + Pyruvate <=> L-Alanine + Malonate semialdehyde  (cytosol)
   Genes: NP_248822.1

Cofactor and Prosthetic Group Biosynthesis, Pantothenate and CoA Biosynthesis
1. ATP:pantetheine-4'-phosphate adenylyltransferase, EC 2.7.7.3
   ATP + H+ + Pantetheine 4'-phosphate => Dephospho-CoA + Diphosphate  (cytosol)
   Genes: NP_249054.1

Nicotinate and nicotinamide metabolism
1. L-aspartate oxidase, EC 1.4.1.21
   L-Aspartate + NAD+ => 2 H+ + Iminoaspartate + NADH  (cytosol)
   Genes: NP_252195.1
2. L-aspartate oxidase, EC 1.4.1.21
   L-Aspartate + NADP+ => 2 H+ + Iminoaspartate + NADPH  (cytosol)
   Genes: NP_252195.1

ROS Detoxification
1. Catalase, EC 1.11.1.21, 1.11.1.6
   2 Hydrogen peroxide => 2 H2O + O2  (cytosol)
   Genes: NP_250630.1 or NP_250837.1 or NP_250875.1 or NP_252926.1 or NP_253303.1
2. Superoxide dismutase, EC 1.15.1.1
   2 H+ + 2 Superoxide anion => Hydrogen peroxide + O2  (cytosol)
   Genes: NP_253056.1 or NP_253158.1

Oxidoreduction of electron transfer metabolites
1. CO2FO
   Carbon monoxide + Oxidized ferredoxin + H2O => CO2 + Reduced ferredoxin + 2 H+  (cytosol)
   Genes: NP_250153.1

Carbon metabolism
1. MNXR26399
   Carbon monoxide + 2 Oxidized ferredoxin + H2O <=> CO2 + 2 Reduced ferredoxin + 2 H+  (cytosol)
   Genes: NP_250622.1 and NP_253310.1

Sulfite metabolism
1. Cyanide sulfurtransferase, EC 2.8.1.1
   Hydrogen cyanide + Thiosulfate => H+ + Sulfite + Thiocyanate  (cytosol)
   Genes: NP_249280.1 or NP_249983.1 or NP_251293.1 or NP_253643.1
2. 3-Mercaptopyruvate:Cyanide Sulfurtransferase
   Mercaptopyruvate + Sulfite => Pyruvate + Thiosulfate  (cytosol)
   Genes: NP_251293.1

Alternate Carbon and Nitrogen source, Ectoine Metabolism
1. DABA aminotransferase
   L-2,4-Diaminobutanoate + 2-Oxoglutarate + H+ <=> L-Aspartate 4-semialdehyde + L-Glutamate  (cytosol)
   Genes: NP_251103.1 or NP_253493.1

Fructose and mannose metabolism
1. DGAK
   Alpha D-glucose => D-Fructose  (cytosol)
   Genes: NP_248929.1
2. Mannose 1 phosphate guanylyltransferase, EC 2.7.7.13
   GTP + H+ + D-Mannose 1-phosphate => GDP-D-mannose + Diphosphate  (cytosol)
   Genes: NP_249288.1 or NP_250922.1 or NP_252241.1

One carbon pool by folate
1. Dihydrofolate reductase (NAD+), EC 1.5.1.3
   7,8-Dihydrofolate + H+ + NADH => NAD+ + 5,6,7,8-Tetrahydrofolate  (cytosol)

Pyrimidine metabolism (De novo)
1. DHR_1
   N-Carbamoyl-L-aspartate + H+ <=> (S)-Dihydroorotate + H2O  (cytosol)
   Genes: NP_250206.1

NAD Metabolism
1. Deamino-NAD+ nucleotidohydrolase, EC 3.6.1.22, 3.6.1.9
   Deamino-NAD+ + H2O => AMP + 2 H+ + Nicotinate D-ribonucleotide  (cytosol)
   Genes: NP_252444.1

Methionine Salvage
1. Enolase-phosphatase E1, EC 3.1.3.77
   2,3-diketo-5-methylthio-1-phosphopentane + H2O => 1,2-Dihydroxy-5-(methylthio)pent-1-en-3-one + Phosphate  (cytosol)
   Genes: NP_250376.1

Formaldehyde Metabolism
1. Formaldehyde dismutase
   2 Formaldehyde + H2O => Formate + H+ + Methanol  (cytosol)
   Genes: NP_254108.1

Methane metabolism
1. Formate dehydrogenase, EC 1.2.1.2
   Formate + NAD+ => CO2 + NADH  (cytosol)
   Genes: NP_252224.1 or NP_253868.1 or (NP_253867.1 and NP_253868.1) or (NP_253497.1 and NP_253498.1 and NP_253499.1 and YP_003933614.1)

Membrane bioenergetics
1. FMN reductase  NADPH dependent
   FMN C17H19N4O9P + H+ + NADPH => Flavin mononucleotide reduced C17H21N4O9P + NADP+  (cytosol)
2. Nitrate reductase
   2 H+ [cytosol] + Menaquinol 7 [cytosol] + Nitrate [cytosol] => H2O [cytosol] + 2 H+ [extracellular space] + Menaquinone 7 [cytosol] + Nitrite [cytosol]
   Genes: NP_250471.1 or NP_252224.1

Galactose metabolism
1. Galactose-6-phosphate isomerase
   D-Galactose 6-phosphate <=> D-Tagatose 6-phosphate  (cytosol)
2. Galactose 1 phosphate uridylyltransferase, EC 2.7.7.10, 2.7.7.64
   Alpha-D-Galactose 1-phosphate + H+ + UTP <=> Diphosphate + UDPgalactose  (cytosol)

Vitamin B12 and protoheme metabolism
1. GDOCBIK
   Adenosyl cobinamide + GTP <=> Adenosyl cobinamide phosphate + GDP + H+  (cytosol)

Putative Transporters
1. D-glucarate transport via proton symport, reversible
   D-Glucarate [extracellular space] + H+ [extracellular space] => D-Glucarate [cytosol] + H+ [cytosol]
   Genes: NP_250900.1

Amino acid metabolism: Alanine, Aspartate and Glutamate metabolism
1. Glutamate synthase (ferredoxin)
   2-Oxoglutarate + 2 Reduced ferredoxin + L-Glutamine + 2 H+ => 2 Oxidized ferredoxin + 2 L-Glutamate  (cytosol)
   Genes: NP_252292.1

Calvin cycle/Pentose phosphate pathway
1. Glyoxalase I; Ni-dependent, EC 4.4.1.5
   (R)-S-Lactoylglutathione <=> Reduced glutathione + Methylglyoxal  (cytosol)
   Genes: NP_249571.1
2. Phosphoketolase (fructose-6-phosphate utilizing)
   D-Fructose 6-phosphate + Phosphate => Acetyl phosphate + D-Erythrose 4-phosphate + H2O  (cytosol)
   Genes: NP_252303.1

Glutathione metabolism
1. Glutathione peridoxase, EC 1.11.1.9
   2 Reduced glutathione + Hydrogen peroxide => Oxidized glutathione + 2 H2O  (cytosol)
   Genes: NP_249529.1 or NP_249978.1 or NP_251516.1
2. Glutathione hydralase (periplasmic), EC 3.4.19.13
   Reduced glutathione + H2O => Cys Gly + L-Glutamate  (cytosol)
   Genes: NP_248854.1

Phenylacetyl-CoA pathway
1. 3-hydroxyadipyl-CoA dehydrogenase
   (3S)-3-Hydroxyadipyl-CoA => Hydrogen + 3-Oxoadipyl-CoA  (cytosol)
   Genes: NP_249436.1

Terpenoid backbone biosynthesis
1. Hydroxymethylglutaryl-CoA lyase, EC 4.1.3.4
   Hydroxymethylglutaryl CoA => Acetoacetate + Acetyl-CoA  (cytosol)
   Genes: NP_250701.1

Heme Degradation
1. Heme oxygenase 1, EC 1.14.99.3
   5 H+ + 3 NADPH + 3 O2 + Protoheme => Biliverdin cytosol + Carbon monoxide + Fe2+ + 3 H2O + 3 NADP+  (cytosol)
   Genes: NP_249363.1

Stickland Reaction
1. Branched-chain-amino-acid transaminase
   (S)-3-Methyl-2-oxopentanoate + L-Glutamate <=> 2-Oxoglutarate + L-Isoleucine  (cytosol)
   Genes: NP_253700.1
2. OIVD2E
   (S)-3-Methyl-2-oxopentanoate + CoA + 4 H+ + NAD+ => CO2 + 2-methylbutanoyl-CoA + NADH  (cytosol)

Fatty acid elongation
1. B-ketoacyl synthetase (palmitate, n-C16:0), EC 2.3.1.41, 2.3.1.85
   Acetyl-CoA + 20 H+ + 7 Malonyl CoA + 14 NADPH => 7 CO2 + 8 CoA + 6 H2O + Hexadecanoate (n-C16:0) + 14 NADP+  (cytosol)
   Genes: (NP_252023.1 and NP_253861.1) or (NP_252837.1 and NP_253861.1) or (NP_248807.1 and NP_252837.1 and NP_253861.1)

Membrane Metabolism
1. MCBTS3
   ATP + (R)-3-Hydroxybutanoate + 2 L-Lysine + 2 NADP+ + 3.5 O2 + Octanoyl-CoA (n-C8:0CoA) + Salicylate + L-Serine => ADP + Carboxymycobactin T (R=8 carbon, final carbon is carboxyl group) + CO2 + CoA + 5 H2O + 2 H+ + 2 NADPH + Phosphate  (cytosol)
   Genes: NP_252916.1

Polyprenyl Metabolism
1. 2C-methyl-D-erythritol 2,4 cyclodiphosphate dehydratase
   2-C-methyl-D-erythritol 2,4-cyclodiphosphate + H+ => 1-hydroxy-2-methyl-2-(E)-butenyl 4-diphosphate + H2O  (cytosol)

Cofactor and Prosthetic Group Biosynthesis, Terpenoid backbone biosynthesis
1. 2-C-methyl-D-erythritol 4-phosphate cytidylyltransferase
   2-C-methyl-D-erythritol 4-phosphate + CTP + H+ => 4-(cytidine 5'-diphospho)-2-C-methyl-D-erythritol + Diphosphate  (cytosol)
   Genes: NP_252323.1

Inositol Metabolism
1. Methylmalonate-semialdehyde dehydrogenase (malonic semialdehyde), EC 1.2.1.18, 1.2.1.27
   CoA + Malonate semialdehyde + NAD+ => Acetyl-CoA + CO2 + NADH  (cytosol)
   Genes: NP_248820.1 or NP_249438.1

Channel-type facilitator
1. Nitrite transport, extracellular
   Nitrite [cytosol] <=> Nitrite [extracellular space]
   Genes: NP_250103.1 or NP_250904.1
2. Cation Diffusion Facilitator (Cdf) Tcdb:2.A.4.2.3
   Zinc [extracellular space] => Zinc [cytosol]
   Genes: NP_250564.1 or NP_250838.1

NO3 transport
1. Nitrate transport, extracellular
   Nitrate [extracellular space] <=> Nitrate [cytosol]
   Genes: NP_250904.1

Biomass and maintenance functions
1. Nucleoside-triphosphatase (ATP), EC 3.6.1.15, 3.6.1.3, 3.6.1.5, 3.6.1.8, 3.6.3.1, 3.6.3.10, 3.6.3.11, 3.6.3.12, 3.6.3.14, 3.6.3.15, 3.6.3.16, 3.6.3.17, 3.6.3.18, 3.6.3.19, 3.6.3.2, 3.6.3.20, 3.6.3.21, 3.6.3.22, 3.6.3.23, 3.6.3.24, 3.6.3.25, 3.6.3.26, 3.6.3.27, 3.6.3.28, 3.6.3.29, 3.6.3.3, 3.6.3.30, 3.6.3.31, 3.6.3.32, 3.6.3.33, 3.6.3.34, 3.6.3.35, 3.6.3.36, 3.6.3.37, 3.6.3.38, 3.6.3.39, 3.6.3.4, 3.6.3.40, 3.6.3.41, 3.6.3.42, 3.6.3.43, 3.6.3.44, 3.6.3.46, 3.6.3.47, 3.6.3.48, 3.6.3.49, 3.6.3.5, 3.6.3.50, 3.6.3.51, 3.6.3.52, 3.6.3.53, 3.6.3.54, 3.6.3.6, 3.6.3.7, 3.6.3.8, 3.6.3.9, 3.6.4.1, 3.6.4.10, 3.6.4.11, 3.6.4.12, 3.6.4.13, 3.6.4.2, 3.6.4.3, 3.6.4.4, 3.6.4.5, 3.6.4.6, 3.6.4.7, 3.6.4.8, 3.6.4.9
   ATP + H2O => ADP + H+ + Phosphate  (cytosol)
   Genes: NP_253449.1 or NP_253639.1
2. ATP maintenance requirement, EC 3.6.1.15, 3.6.1.3, 3.6.1.5
   ATP + H2O => ADP + H+ + Phosphate  (cytosol)

ORN transport
1. Ornithine transport via ABC system, EC 3.6.3.21
   ATP [cytosol] + H2O [cytosol] + Ornithine [extracellular space] => ADP [cytosol] + H+ [cytosol] + Ornithine [cytosol] + Phosphate [cytosol]
   Genes: NP_250894.1

Photorespiration/Glyoxylate Degredation
1. Oxalate decarboxylase, EC 4.1.1.2
   H+ + Oxalate => CO2 + Formate  (cytosol)
   Genes: NP_253189.1

aminophosphonate metabolism
1. Phosphonoacetaldehyde hydrolase, EC 3.11.1.1
   Phosphonoacetaldehyde + H2O => Acetaldehyde + Phosphate  (cytosol)
   Genes: NP_251493.1

Porphyrin and chlorophyll metabolism
1. PC2DHG
   Dihydrosirohydrochlorin + NADP+ => H+ + NADPH + Sirohydrochlorin  (cytosol)
   Genes: NP_249201.1

Gluconeogenesis
1. Pyruvate dehydrogenase (lipoamide), EC 1.2.4.1
   H+ + Lipoamide + Pyruvate => S-Acetyldihydrolipoamide + CO2  (cytosol)
   Genes: NP_253702.1
2. Pyruvate dehydrogenase (dihydrolipoamide) reversible, EC 2.3.1.12, 2.3.1.168
   S-Acetyldihydrolipoamide + CoA <=> Acetyl-CoA + Dihydrolipoamide  (cytosol)
   Genes: NP_253703.1

Vitamin B6 metabolism
1. Pyridoxamine-pyruvic transaminase
   Pyridoxamine + Pyruvate <=> L-Alanine + Pyridoxal  (cytosol)
2. Pyridoxine oxidase, EC 1.1.3.12, 1.4.3.5
   O2 + Pyridoxine => Hydrogen peroxide + Pyridoxal  (cytosol)
   Genes: NP_252906.1

Aromatic Compounds Degradation, Homogentisate pathway
1. L Phenylalanine tetrahydrobiopterinoxygen oxidoreductase  Tetrahydromonapterin
   O2 + L-Phenylalanine + Tetrahydromonapterin => Dihydromonapterin + H2O + L-Tyrosine  (cytosol)
   Genes: NP_249562.1 and NP_249563.1

Energy Production and Conversion
1. Pyruvate:menaquinone oxidoreductase
   H2O + Menaquinone 7 + Pyruvate => Acetate + CO2 + Menaquinol 7  (cytosol)
   Genes: NP_250798.1

Purine metabolism (De novo)
1. Phosphoribosylamine---glycine ligase, EC 6.3.4.13
   ATP + Glycine + 5-Phospho-beta-D-ribosylamine <=> ADP + N1-(5-Phospho-D-ribosyl)glycinamide + H+ + Phosphate  (cytosol)
   Genes: NP_253542.1

Translation
1. Pseudouridylate synthase
   Alpha-D-Ribose 5-phosphate + Uracil => H2O + Pseudouridine 5 phosphate  (cytosol)
   Genes: NP_250733.1 or NP_253234.1

Pyridoxine Metabolism
1. Pyridoxal oxidase, EC 1.4.3.5
   2 Hydrogen peroxide + Pyridoxamine => 2 H2O + Ammonium + 0.5 O2 + Pyridoxal  (cytosol)
   Genes: NP_252906.1

Thiamine metabolism
1. Thiazole synthesis from xylulose
   L-Cysteine + 1-deoxy-D-xylulose + Oxidized ferredoxin + L-Tyrosine => 4-Hydroxy-benzyl alcohol + 4-Methyl-5-(2-hydroxyethyl)-thiazole + CO2 + Reduced ferredoxin + H2O + 2 H+ + Ammonium + Pyruvate  (cytosol)
   Genes: NP_250885.1
2. Thiaminase, EC 3.5.99.2
   H2O + Thiamin => 4-Amino-5-hydroxymethyl-2-methylpyrimidine + 4-Methyl-5-(2-hydroxyethyl)-thiazole + H+  (cytosol)

Aminosugar metabolism
1. UDP-N-acetyl-D-glucosamine 2-epimerase (Hydrolysis), EC 3.2.1.183, 5.1.3.14, 5.1.3.7
   H2O + UDP-N-acetyl-D-glucosamine <=> N-Acetyl-D-mannosamine + H+ + UDP  (cytosol)
   Genes: NP_251838.1

UREA CYCLE
1. Urease, EC 3.5.1.5
   H2O + 2 H+ + Urea => CO2 + 2 Ammonium  (cytosol)
   Genes: NP_253580.1 or (NP_253552.1 and NP_253554.1 and NP_253555.1) or (NP_253551.1 and NP_253552.1 and NP_253554.1 and NP_253555.1 and NP_253578.1 and NP_253579.1 and NP_253580.1 and NP_253581.1)